One subsystem of Achromobacter xylosoxidans GCA_034424905.1 (cristalzucsd/Achromobacter_xylosoxidans), a genome-scale metabolic model of Achromobacter xylosoxidans: 6 reactions.
The model file names no subsystems; reactions are grouped by the subsystem or pathway that their identifiers have in BiGG, VMH, KEGG or MetaCyc, so a group may be only a fragment of its pathway.

Boundary reactions, cytoplasm, leaves the system: S-Adenosyl-4-methylthio-2-oxobutanoate; 5'-deoxyribose; Oxamate; Aminoacetaldehyde; P-Cresol; (2R,4S)-2-methyl-2,3,3,4-tetrahydroxytetrahydrofuran.

Subsystem: Intracellular demand